Cardiolipin Biosynthesis CL(16:0/19:0/19:0/21:0) (SMP0206809)

Organism: Homo sapiens
Category: Metabolite Pathway / Metabolic

Description:
Cardiolipin (CL) is an important component of the inner mitochondrial membrane where it constitutes about 20% of the total lipid composition. It is essential for the optimal function of numerous enzymes that are involved in mitochondrial energy metabolism (Wikipedia). Cardiolipin biosynthesis occurs mainly in the mitochondria, but there also exists an alternative synthesis route for CDP-diacylglycerol that takes place in the endoplasmic reticulum. This second route may supplement this pathway. All membrane-localized enzymes are coloured dark green in the image. First, dihydroxyacetone phosphate (or glycerone phosphate) from glycolysis is used by the cytosolic enzyme glycerol-3-phosphate dehydrogenase [NAD(+)] to synthesize sn-glycerol 3-phosphate. Second, the mitochondrial outer membrane enzyme glycerol-3-phosphate acyltransferase esterifies an acyl-group to the sn-1 position of sn-glycerol 3-phosphate to form 1-acyl-sn-glycerol 3-phosphate (lysophosphatidic acid or LPA). Third, the enzyme 1-acyl-sn-glycerol-3-phosphate acyltransferase converts LPA into phosphatidic acid (PA or 1,2-diacyl-sn-glycerol 3-phosphate) by esterifying an acyl-group to the sn-2 position of the glycerol backbone. PA is then transferred to the inner mitochondrial membrane to continue cardiolipin synthesis. Fourth, magnesium-dependent phosphatidate cytidylyltransferase catalyzes the conversion of PA into CDP-diacylglycerol. Fifth, CDP-diacylglycerol--glycerol-3-phosphate 3-phosphatidyltransferase synthesizes phosphatidylglycerophosphate (PGP). Sixth, phosphatidylglycerophosphatase and protein-tyrosine phosphatase dephosphorylates PGP to form phosphatidylglycerol (PG). Last, cardiolipin synthase catalyzes the synthesis of cardiolipin by transferring a phosphatidyl group from a second CDP-diacylglycerol to PG. It requires a divalent metal cation cofactor.

References:
PMID 16678169, PMID 21173190, PMID 22409430, PMID 18238778, PMID 16460752, PMID 24549054, PMID 7772607, PMID 14702039, PMID 17974005